Cardiolipin Biosynthesis CL(18:1(9Z)/16:0/16:0/20:5(5Z,8Z,11Z,14Z,17Z)) (SMP0651945)

Organism: Rattus norvegicus
Category: Metabolite Pathway / Metabolic
Propagated by homology from SMP0214064

Summary:
Cardiolipin (CL) is an important component of the inner mitochondrial membrane where it constitutes about 20% of the total lipid composition. It is essential for the optimal function of numerous enzymes that are involved in mitochondrial energy metabolism (Wikipedia). Cardiolipin biosynthesis occurs mainly in the mitochondria, but there also exists an alternative synthesis route for CDP-diacylglycerol that takes place in the endoplasmic reticulum. This second route may supplement this pathway. All membrane-localized enzymes are coloured dark green in the image. First, dihydroxyacetone phosphate (or glycerone phosphate) from glycolysis is used by the cytosolic enzyme glycerol-3-phosphate dehydrogenase [NAD(+)] to synthesize sn-glycerol 3-phosphate. Second, the mitochondrial outer membrane enzyme glycerol-3-phosphate acyltransferase esterifies an acyl-group to the sn-1 position of sn-glycerol 3-phosphate to form 1-acyl-sn-glycerol 3-phosphate (lysophosphatidic acid or LPA). Third, the enzyme 1-acyl-sn-glycerol-3-phosphate acyltransferase converts LPA into phosphatidic acid (PA or 1,2-diacyl-sn-glycerol 3-phosphate) by esterifying an acyl-group to the sn-2 position of the glycerol backbone. PA is then transferred to the inner mitochondrial membrane to continue cardiolipin synthesis. Fourth, magnesium-dependent phosphatidate cytidylyltransferase catalyzes the conversion of PA into CDP-diacylglycerol. Fifth, CDP-diacylglycerol--glycerol-3-phosphate 3-phosphatidyltransferase synthesizes phosphatidylglycerophosphate (PGP). Sixth, phosphatidylglycerophosphatase and protein-tyrosine phosphatase dephosphorylates PGP to form phosphatidylglycerol (PG). Last, cardiolipin synthase catalyzes the synthesis of cardiolipin by transferring a phosphatidyl group from a second CDP-diacylglycerol to PG. It requires a divalent metal cation cofactor.

References:
PMID 15057822, PMID 22673903, PMID 15489334, PMID 15632090